Pathway: Phosphonate and phosphinate metabolism - Roseateles sp. MS654
KEGG pathway roj00440
Organism: Roseateles sp. MS654 (Prokaryotes > Bacteria > Betaproteobacteria > Roseateles)
The steps and any description are KEGG's general ones. This genome's genes are matched to them by orthology.
Only part of this genome's gene assignments is listed here.
Class: Metabolism > Metabolism of other amino acids

## Reactions
  Phosphonoacetate => Acetate. Phosphonoacetate + H2O <=> Acetate + Orthophosphate (R00318, EC 3.11.1.2). Catalysed by phosphonoacetate hydrolase: phnA (ACO228_04680).
